One subsystem of Model Exported from COBRA Toolbox (emilpaulitz/PCM), a genome-scale metabolic model of an organism or community that the file does not name: 3 reactions and 6 genes.

reaction | equation | compartment | EC | gene rule | PMID
uroporphyrinogen III decarboxylase d0 | 4 H+, proton + Uroporphyrinogen_III → 4 CO2, carbon dioxide + Coproporphyrinogen_III | chloroplast | 4.1.1.37 | LOC125191929 or LOC125195912 or lcl_NC_062970.1_prot_XP_047950155.1_2657 | -
coproporphyrinogen III oxidase d0 | O2, oxygen + 2 H+, proton + Coproporphyrinogen_III → 2 H2O, water + 2 CO2, carbon dioxide + Protoporphyrinogen_IX | chloroplast | 1.3.3.3 | LOC125201371 or lcl_NC_062965.1_prot_XP_047955413.1_2582 | -
protoporphyrinogen-IX:oxygen oxidoreductase | 3 O2, oxygen + Protoporphyrinogen_IX → 3 Hydrogen peroxide + Protoporphyrin | chloroplast | 1.3.3.4 | LOC125214045 | -

Subsystem: MetaCyc:heme b biosynthesis I (aerobic)